# Pantothenate and CoA biosynthesis - Mesorhizobium sp. M9A.F.Ca.ET.002.03.1.2
KEGG pathway mesm00770
Organism: Mesorhizobium sp. M9A.F.Ca.ET.002.03.1.2 (Prokaryotes > Bacteria > Alphaproteobacteria > Mesorhizobium)
Derived from the reference map by orthology, which does not show that the pathway is active here.
Class: Metabolism > Metabolism of cofactors and vitamins

Coenzyme A biosynthesis, pantothenate => CoA (module M00120, complete in this genome):
1. Pantothenate => D-4'-Phosphopantothenate. ATP + Pantothenate <=> ADP + D-4'-Phosphopantothenate (R03018, EC 2.7.1.33). Catalysed by type I pantothenate kinase: EJ066_09120.
2. D-4'-Phosphopantothenate => (R)-4'-Phosphopantothenoyl-L-cysteine. CTP + D-4'-Phosphopantothenate + L-Cysteine <=> CMP + Diphosphate + (R)-4'-Phosphopantothenoyl-L-cysteine (R04231, EC 6.3.2.5). Catalysed by phosphopantothenoylcysteine decarboxylase / phosphopantothenate---cysteine ligase: coaBC (EJ066_02405).
3. (R)-4'-Phosphopantothenoyl-L-cysteine => Pantetheine 4'-phosphate. (R)-4'-Phosphopantothenoyl-L-cysteine <=> Pantetheine 4'-phosphate + CO2 (R03269, EC 4.1.1.36). Catalysed by phosphopantothenoylcysteine decarboxylase / phosphopantothenate---cysteine ligase: coaBC.
4. Pantetheine 4'-phosphate <=> Dephospho-CoA. ATP + Pantetheine 4'-phosphate <=> Diphosphate + Dephospho-CoA (R03035, EC 2.7.7.3). Catalysed by pantetheine-phosphate adenylyltransferase: coaD (EJ066_22770).
5. Dephospho-CoA => CoA. ATP + Dephospho-CoA <=> ADP + CoA (R00130, EC 2.7.1.24). Catalysed by dephospho-CoA kinase: EJ066_07200.

Pyrimidine degradation, uracil => beta-alanine, thymine => 3-aminoisobutanoate (module M00046, complete in this genome):
1. Uracil <=> 5,6-Dihydrouracil. 5,6-Dihydrouracil + NAD+ <=> Uracil + NADH + H+ (R00977, EC 1.3.1.1). Catalysed by dihydropyrimidine dehydrogenase (NAD+) subunit PreT: EJ066_27065; dihydropyrimidine dehydrogenase (NAD+) subunit PreA: preA (EJ066_27060).
2. 5,6-Dihydrouracil => 3-Ureidopropionate. 5,6-Dihydrouracil + H2O <=> 3-Ureidopropionate (R02269, EC 3.5.2.2). Catalysed by dihydropyrimidinase: hydA (EJ066_27025).
3. 3-Ureidopropionate => beta-Alanine. 3-Ureidopropionate + H2O <=> beta-Alanine + CO2 + Ammonia (R00905, EC 3.5.1.6). Catalysed by beta-ureidopropionase / N-carbamoyl-L-amino-acid hydrolase: EJ066_27030.
4. New starting compound: Thymine => (R)-5,6-Dihydrothymine. (R)-5,6-Dihydrothymine + NAD+ <=> Thymine + NADH + H+ (R11026, EC 1.3.1.1). Catalysed by dihydropyrimidine dehydrogenase (NAD+) subunit PreT: EJ066_27065; dihydropyrimidine dehydrogenase (NAD+) subunit PreA: preA.
5. (R)-5,6-Dihydrothymine => (R)-3-Ureidoisobutyrate. (R)-5,6-Dihydrothymine + H2O <=> (R)-3-Ureidoisobutyrate (R03055, EC 3.5.2.2). Catalysed by dihydropyrimidinase: hydA.
6. (R)-3-Ureidoisobutyrate => (R)-3-Amino-2-methylpropanoate. (R)-3-Ureidoisobutyrate + H2O <=> (R)-3-Amino-2-methylpropanoate + CO2 + Ammonia (R04666, EC 3.5.1.6). Catalysed by beta-ureidopropionase / N-carbamoyl-L-amino-acid hydrolase: EJ066_27030.

Pantothenate biosynthesis, valine/L-aspartate => pantothenate (module M00119, partly present):
1. L-Valine <=> 3-Methyl-2-oxobutanoic acid. L-Valine + 2-Oxoglutarate <=> 3-Methyl-2-oxobutanoic acid + L-Glutamate (R01214, EC 2.6.1.42). Catalysed by branched-chain amino acid aminotransferase: EJ066_00780, EJ066_18370.
2. 3-Methyl-2-oxobutanoic acid => 2-Dehydropantoate. 5,10-Methylenetetrahydrofolate + 3-Methyl-2-oxobutanoic acid + H2O <=> Tetrahydrofolate + 2-Dehydropantoate (R01226, EC 2.1.2.11). Catalysed by 3-methyl-2-oxobutanoate hydroxymethyltransferase: panB (EJ066_24670), EJ066_27335.
3. 2-Dehydropantoate <=> (R)-Pantoate. (R)-Pantoate + NADP+ <=> 2-Dehydropantoate + NADPH + H+ (R02472, EC 1.1.1.169). Catalysed by 2-dehydropantoate 2-reductase: EJ066_08545, EJ066_16000.
4. New starting compound: L-Aspartate => beta-Alanine. Reaction R00489. No gene is listed for this step.
5. (R)-Pantoate + beta-Alanine => Pantothenate. ATP + (R)-Pantoate + beta-Alanine <=> AMP + Diphosphate + Pantothenate (R02473, EC 6.3.2.1). Catalysed by pantoate--beta-alanine ligase: EJ066_13950, EJ066_24675.

Further reactions:
3-Aminopropanal => beta-Alanine. 3-Aminopropanal + NAD+ + H2O <=> beta-Alanine + NADH + H+ (R00904, EC 1.2.1.3). Catalysed by aldehyde dehydrogenase (NAD+): EJ066_01340, EJ066_07955, EJ066_15640, EJ066_15960.
Pantetheine 4'-phosphate <=> Dephospho-CoA. Dephospho-CoA + H2O <=> Pantetheine 4'-phosphate + AMP (R03036, EC 3.6.1.9). Catalysed by nucleoside triphosphate diphosphatase: EJ066_23855.
CoA + Apo-[acyl-carrier protein] => Acyl-carrier protein + Adenosine 3',5'-bisphosphate. CoA + Apo-[acyl-carrier protein] <=> Adenosine 3',5'-bisphosphate + Acyl-carrier protein (R01625, EC 2.7.8.7). Catalysed by holo-[acyl-carrier protein] synthase: EJ066_18765.
Pyruvate => (S)-2-Acetolactate. (S)-2-Acetolactate + CO2 <=> 2 Pyruvate (R00226, EC 2.2.1.6). Catalysed by acetolactate synthase I/II/III large subunit: EJ066_09870, EJ066_26410, EJ066_26980; acetolactate synthase I/III small subunit: ilvN (EJ066_26405).
(S)-2-Acetolactate => (R)-2,3-Dihydroxy-3-methylbutanoate. (R)-2,3-Dihydroxy-3-methylbutanoate + NADP+ <=> (S)-2-Acetolactate + NADPH + H+ (R04439, EC 1.1.1.86). Catalysed by ketol-acid reductoisomerase: ilvC (EJ066_26330).
(R)-2,3-Dihydroxy-3-methylbutanoate => 3-Methyl-2-oxobutanoic acid. (R)-2,3-Dihydroxy-3-methylbutanoate <=> 3-Methyl-2-oxobutanoic acid + H2O (R04441, EC 4.2.1.9). Catalysed by dihydroxy-acid dehydratase: EJ066_10365, ilvD (EJ066_24915).
Pantetheine => Pantetheine 4'-phosphate. ATP + Pantetheine <=> ADP + Pantetheine 4'-phosphate (R02971, EC 2.7.1.33). Catalysed by type I pantothenate kinase: EJ066_09120.
N-((R)-Pantothenoyl)-L-cysteine => (R)-4'-Phosphopantothenoyl-L-cysteine. ATP + N-((R)-Pantothenoyl)-L-cysteine <=> ADP + (R)-4'-Phosphopantothenoyl-L-cysteine (R04391, EC 2.7.1.33). Catalysed by type I pantothenate kinase: EJ066_09120.

Modules complete in this genome:
Valine/isoleucine biosynthesis, pyruvate => valine / 2-oxobutanoate => isoleucine (M00019)
Pyrimidine degradation, uracil => beta-alanine, thymine => 3-aminoisobutanoate (M00046)
Coenzyme A biosynthesis, pantothenate => CoA (M00120)
